Model Exported from COBRA Toolbox (hongzhonglu/yeast_GEM_multi_omics_analysis): Riboflavin metabolism
Organism: Saccharomyces cerevisiae S288C
12 reactions and 13 genes.

reaction | equation | compartment | EC | gene rule | PMID
r_0038: 3,4-dihydroxy-2-butanone-4-phosphate synthase | D-ribulose 5-phosphate -> 2-hydroxy-3-oxobutyl phosphate + formate + H+ | cytoplasm | - | RIB3 | -
r_0967: riboflavin synthase | 2-hydroxy-3-oxobutyl phosphate + 5-amino-6-(D-ribitylamino)uracil -> 6,7-dimethyl-8-(1-D-ribityl)lumazine + H+ + 2 H2O + phosphate | cytoplasm | - | RIB4 | -
r_0968: riboflavin synthase | 2 6,7-dimethyl-8-(1-D-ribityl)lumazine + H+ -> 5-amino-6-(D-ribitylamino)uracil + riboflavin | cytoplasm | - | RIB5 | -
r_0965: riboflavin kinase | ATP + riboflavin -> ADP + FMN + H+ | cytoplasm | - | FMN1 | -
r_0440: FMN adenylyltransferase | ATP + FMN + H+ -> diphosphate + FAD | cytoplasm | - | FAD1 | -
r_4216: riboflavin-5-phosphate phosphohydrolase | FMN + H2O <-> phosphate + riboflavin | cytoplasm | - | DIA3 | -
r_0116: acid phosphatase (secreted) | FMN + H2O -> phosphate + riboflavin | cytoplasm | - | PHO5 or PHO11 or PHO3 or PHO12 | -
r_0525: GTP cyclohydrolase II | GTP + 3 H2O -> 2,5-diamino-4-hydroxy-6-(5-phosphoribosylamino)pyrimidine + diphosphate + formate + 2 H+ | cytoplasm | - | RIB1 | -
r_0015: 2,5-diamino-6-ribosylamino-4(3H)-pyrimidinone 5'-phosphate reductase (NADPH) | 2,5-diamino-4-hydroxy-6-(5-phosphoribosylamino)pyrimidine + H+ + NADPH -> 2,5-diamino-6-(5-phosphono)ribitylamino-4(3H)-pyrimidinone + NADP(+) | cytoplasm | - | RIB7 | -
r_0014: 2,5-diamino-6-ribitylamino-4(3H)-pyrimidinone 5'-phosphate deaminase | 2,5-diamino-6-(5-phosphono)ribitylamino-4(3H)-pyrimidinone + H+ + H2O -> 5-amino-6-(5-phosphoribitylamino)uracil + ammonium | cytoplasm | - | RIB2 | -
r_2030: pyrimidine phosphatase | 5-amino-6-(5-phosphoribitylamino)uracil + H2O -> 5-amino-6-(D-ribitylamino)uracil + phosphate | cytoplasm | - | - | -
r_0966: riboflavin kinase | ATP + riboflavin -> ADP + FMN + H+ | cytoplasm | - | FMN1 | -

Genes: RIB2, RIB7, RIB3, PHO5, PHO11, PHO3, PHO12, FAD1, RIB1, FMN1, RIB4, RIB5, DIA3